Path2Models BMID000000142336: Glycine, serine and threonine metabolism
Organism: Anaerobaculum mobile (strain ATCC BAA-54 / DSM 13181 / NGA)
25 reactions and 41 genes.
The model assigns no subsystems; reactions are grouped by the KEGG pathway of their KEGG reaction, so a group may be only a fragment of its pathway. Arrows are two-way because the pipeline did not curate directions.

1. 3-Phospho-D-glycerate:NAD+ 2-oxidoreductase, EC 1.1.1.95
   H(+) + NADH(2-) + 3-phospho-hydroxypyruvate <=> 3-phospho-D-glycerate + NAD(+)  (intracellular)
   Genes: Anamo_1827 or Anamo_2076

2. 2-Phospho-D-glycerate 2,3-phosphomutase, EC 5.4.2.1, 5.4.2.4
   3-phospho-D-glycerate <=> 2-phospho-D-glycerate  (intracellular)
   Genes: Anamo_0306 or Anamo_0341 or Anamo_1801 or Anamo_2077

3. L-Homoserine:NAD+ oxidoreductase, EC 1.1.1.3
   H(+) + NADH(2-) + L-aspartate 4-semialdehyde <=> L-homoserine zwitterion + NAD(+)  (intracellular)
   Genes: Anamo_0083 or Anamo_1722 or Anamo_1839

4. ATP:L-homoserine O-phosphotransferase, EC 2.7.1.39
   H(+) + O-phosphonato-L-homoserine(2-) + ADP <=> ATP + L-homoserine zwitterion  (intracellular)
   Genes: Anamo_0414

5. L-homoserine:NADP+ oxidoreductase, EC 1.1.1.3
   H(+) + L-aspartate 4-semialdehyde + NADPH <=> L-homoserine zwitterion + NADP(+)  (intracellular)
   Genes: Anamo_0083 or Anamo_1722 or Anamo_1839

6. L-Aspartate-4-semialdehyde:NADP+ oxidoreductase (phosphorylating), EC 1.2.1.11
   H(+) + 4-phosphonato-L-aspartic acid(2-) + NADPH <=> L-aspartate 4-semialdehyde + NADP(+) + phosphate  (intracellular)
   Genes: Anamo_0416

7. D-Glycerate:NADP+ 2-oxidoreductase, EC 1.1.1.79, 1.1.1.81, 1.1.1.92
   H(+) + 3-hydroxypyruvate + NADPH <=> D-glycerate + NADP(+)  (intracellular)
   Genes: Anamo_1313

8. D-Glycerate:NAD+ 2-oxidoreductase, EC 1.1.1.26, 1.1.1.29, 1.1.1.79, 1.1.1.81
   H(+) + NADH(2-) + 3-hydroxypyruvate <=> D-glycerate + NAD(+)  (intracellular)
   Genes: Anamo_1313

9. dihydrolipoylprotein:NAD+ oxidoreductase, EC 1.8.1.4
   H(+) + NADH(2-) + lipoylprotein <=> dihydrolipoylprotein + NAD(+)  (intracellular)
   Genes: Anamo_1266 or Anamo_1899

10. S-aminomethyldihydrolipoylprotein:(6S)-tetrahydrofolate aminomethyltransferase (ammonia-forming), EC 2.1.2.10
   NH4(+) + dihydrolipoylprotein + (6R)-5,10-methylenetetrahydrofolate <=> (6S)-5,6,7,8-tetrahydrofolate + S(8)-aminomethyldihydrolipoylprotein  (intracellular)
   Genes: Anamo_1903 or Anamo_1061 or Anamo_1366

11. glycine:lipoylprotein oxidoreductase (decarboxylating and acceptor-aminomethylating), EC 1.4.4.2
   CO(2) + S(8)-aminomethyldihydrolipoylprotein <=> glycine + lipoylprotein  (intracellular)
   Genes: Anamo_0134 or Anamo_0135 or Anamo_1487 or Anamo_1488 or Anamo_1900 or Anamo_1901

12. L-Allothreonine acetaldehyde-lyase, EC 4.1.2.48, 4.1.2.49, 4.1.2.5
   glycine + acetaldehyde <=> L-allothreonine zwitterion  (intracellular)
   Genes: Anamo_1718

13. sarcosine:oxygen oxidoreductase (demethylating), EC 1.5.3.1
   H2O + sarcosine + dioxygen <=> hydrogen peroxide + glycine + formaldehyde  (intracellular)
   Genes: Anamo_1918 or Anamo_1921

14. sarcosine:electron-transfer flavoprotein oxidoreductase (demethylating), EC 1.5.8.3
   H2O + Electron-transferring flavoprotein + sarcosine <=> a reduced electron-transfer flavoprotein + glycine + formaldehyde  (intracellular)
   Genes: Anamo_1918 or Anamo_1921

15. 5,10-Methylenetetrahydrofolate:glycine hydroxymethyltransferase, EC 2.1.2.1
   (6R)-5,10-methylenetetrahydrofolate + H2O + glycine <=> L-serine + (6S)-5,6,7,8-tetrahydrofolate  (intracellular)
   Genes: Anamo_1061 or Anamo_1366 or Anamo_1903

16. L-serine ammonia-lyase, EC 4.2.1.13, 4.3.1.15, 4.3.1.17, 4.3.1.19
   NH4(+) + pyruvate <=> L-serine  (intracellular)
   Genes: Anamo_0162 or Anamo_0163 or Anamo_1623 or Anamo_1955 or Anamo_0033 or Anamo_2100

17. CDP-diacylglycerol:L-serine 3-phosphatidyltransferase, EC 2.7.8.8
   H(+) + CMP + 3-sn-phosphatidyl-L-serine <=> a CDP-diacylglycerol + L-serine  (intracellular)
   Genes: Anamo_0169

18. L-serine hydro-lyase [adding 1-C-(indol-3-yl)glycerol 3-phosphate; L-tryptophan and glyceraldehyde-3-phosphate-forming], EC 4.2.1.20
   H2O + D-glyceraldehyde 3-phosphate + L-tryptophan zwitterion <=> L-serine + (1S,2R)-1-C-(indol-3-yl)glycerol 3-phosphate(2-)  (intracellular)
   Genes: Anamo_1810 or Anamo_1811

19. L-Serine:glyoxylate aminotransferase, EC 2.6.1.45
   L-serine + glyoxylate <=> glycine + 3-hydroxypyruvate  (intracellular)
   Genes: Anamo_1061 or Anamo_1366

20. L-threonine acetaldehyde-lyase (glycine-forming), EC 4.1.2.48, 4.1.2.5
   glycine + acetaldehyde <=> L-threonine zwitterion  (intracellular)
   Genes: Anamo_1718

21. L-threonine ammonia-lyase (2-oxobutanoate-forming), EC 4.3.1.19
   NH4(+) + 2-oxobutanoate <=> L-threonine zwitterion  (intracellular)
   Genes: Anamo_0033 or Anamo_2100

22. O-phospho-L-homoserine phosphate-lyase (adding water;L-threonine-forming), EC 4.2.3.1, 4.2.99.2
   O-phosphonato-L-homoserine(2-) + H2O <=> L-threonine zwitterion + phosphate  (intracellular)
   Genes: Anamo_0413 or Anamo_1362

23. Acetyl-CoA:glycine C-acetyltransferase, EC 2.3.1.29, 2.3.1.37
   H(+) + CoA + L-2-amino-3-oxobutanoate <=> acetyl-CoA(4-) + glycine  (intracellular)
   Genes: Anamo_0357

24. ATP:L-aspartate 4-phosphotransferase, EC 2.7.2.4
   ATP + L-aspartate(1-) <=> 4-phosphonato-L-aspartic acid(2-) + ADP  (intracellular)
   Genes: Anamo_0415 or Anamo_0978

25. Trimethylaminoacetate:L-homosysteine S-methyltransferase, EC 2.1.1.5
   homocysteine zwitterion + betaine <=> N,N-dimethylglycine zwitterion + L-methionine zwitterion  (intracellular)
   Genes: Anamo_0210

Genes: Anamo_0306, Anamo_0341, Anamo_1801, Anamo_2077, Anamo_1827, Anamo_2076, Anamo_1718, Anamo_0415, Anamo_0978, Anamo_1918, Anamo_1921, Anamo_1061, Anamo_1366, Anamo_1903, Anamo_0033, Anamo_2100, Anamo_0413, Anamo_1362, Anamo_0357, Anamo_0416, Anamo_0162, Anamo_0163, Anamo_1623, Anamo_1955, Anamo_0414, Anamo_0134, Anamo_0135, Anamo_1487, Anamo_1488, Anamo_1900, Anamo_1901, Anamo_0083, Anamo_1722, Anamo_1839, Anamo_1313, Anamo_1266, Anamo_1899, Anamo_0169, Anamo_1810, Anamo_1811, Anamo_0210